SQUALENE AND CHOLESTEROL SYNTHESIS in an organism or community that the file does not name
Subsystem of reduced_model_S34 (LewisLabUCSD/iCHO3K), a genome-scale metabolic model of an organism or community that the file does not name. It holds 6 reactions and 7 genes.

reaction | equation | compartment | EC | gene rule | PMID
DSREDUCr: Desmosterol Reductase | H+ + NADPH + desmosterol; 3beta-cholesta-5,24-dien-3-ol -> NADP+ + chsterol c | endoplasmic reticulum | - | Dhcr24 | -
HMGCOARc: Hydroxymethylglutaryl CoA reductase (ir) in cytosol | 2 H+ + 2 NADPH + hydroxymethylglutaryl coa c27h39n7o20p3s <-> 2 NADP+ + CoA + (r)-mevalonate; 3,5-dihydroxy-3-methylvaleric acid | cytosol | - | Hmgcr | -
MEVK1c: mevalonate kinase (atp) cytosol | atp c10h12n5o13p3 + (r)-mevalonate; 3,5-dihydroxy-3-methylvaleric acid -> H+ + adp c10h12n5o10p2 + r 5 phosphomevalonate c6h10o7p | cytosol | - | Mvk | -
PMEVKc: phosphomevalonate kinase, cytosol | atp c10h12n5o13p3 + r 5 phosphomevalonate c6h10o7p -> adp c10h12n5o10p2 + r 5 diphosphomevalonate c6h10o10p2 | cytosol | - | Pmvk | -
DPMVDc: diphosphomevalonate decarboxylase, cytosol | atp c10h12n5o13p3 + r 5 diphosphomevalonate c6h10o10p2 -> co2 + phosphate + adp c10h12n5o10p2 + isopentenyl diphosphate | cytosol | - | Mvd | -
IPDDI: isopentenyl-diphosphate D-isomerase | isopentenyl diphosphate <-> dimethylallyl diphosphate | cytosol | 5.3.3.2 | Idi2 or Idi1 | -